Gut microbiome atlas model msp_0008: Exchange and demand reactions
Organism: Bacteroides intestinalis (metagenomic species pangenome msp_0008)
150 reactions.

Boundary reactions, boundary, both ways: Cl-; Cu2+; Mg; Ca2+; H2O; H2; Fe2+; fe3; L-Alanine; L-Arginine; L-Asparagine; L-Aspartate; L-Cysteine; L-Glutamate; L-Glutamine; L-Histidine; L-Isoleucine; L-Leucine; L-Lysine; L-Methionine; L-Phenylalanine; L-Threonine; L-Tryptophan; L-Tyrosine; L-Valine; Glycine; L-Proline; Mn2+; Co2+; Folate; H+; Zn2+; L-Serine.
Boundary reactions, boundary, enters the system: Sulfate; Phosphate; D-Glucose; Adenosine; AMP; Deoxyadenosine; Deoxycytidine; D-Ribose; Heme; HYXN; Inosine; LACT; L-Arabinose; Maltose; Niacin; Pyridoxal; Riboflavin; Sucrose; Thymidine; Thyminose; Uracil; Uridine; D-Arabinose; Nitrate; PAN; D-Fructose; D-Mannose; L-Rhamnose; Starch; Melibiose; N2.
Boundary reactions, boundary, leaves the system: NH3; Biomass; Butyrate; D-Lactate; Ethanol; Formate; L-Lactate; Propionate; CO2; Acetate; Succinate; (S,S)-2,3-Butanediol; BDOH; H2S; Acetaldehyde; Choline; Acetoacetate; Formaldehyde; Fumarate; indol; Isovaleric acid; NO.
Boundary reactions, boundary, closed by default: Nitrite; O2; Amylotriose; BIOT; Cytidine; Cytosine; D-Alanine; Deoxyguanosine; Deoxyinosine; Deoxyuridine; D-Serine; GLUM; Glycerol; GSH; Guanine; Homocysteine; L-Inositol; Ornithine; PPi; XAN; (R)-3-Hydroxybutanoate; 5'-Deoxyadenosine; Calomide; Carnosine; Cbl; Citrate; Cys-Gly; Dulcose; Glycolaldehyde; Maltohexaose; Methanol; N-Acetyl-D-glucosamine; PM; Putrescine; Sorbitol; Spermidine; Taurine; Thiamin; TRHL; Oxidized glutathione; Adenine; Nicotinamide; 4-Hydroxybenzoate; D-Glutamate; N-Acetyl-D-mannosamine; Siroheme; Selenate; Menaquinone 7; 2-Demethylmenaquinone 8; Menaquinone 8; Ubiquinone-8; ABEE; Neu5Ac; Nicotinamide ribonucleotide; 1,2-Diacyl-sn-glycerol dioctadecanoyl; Cholesterol; D-Mannitol; beta D-Galactose; L-Fucose; Arabinan; Amylose; Melitose; H2O2; Sulfite.